One subsystem of Lactobacillus reuteri strain 482_54 (Tjmoutinho/Lactobacillus), a genome-scale metabolic model of Limosilactobacillus reuteri: 7 reactions and 5 genes.
The model file names no subsystems; reactions are grouped by the subsystem or pathway that their identifiers have in BiGG, VMH, KEGG or MetaCyc, so a group may be only a fragment of its pathway.

reaction | equation | compartment | EC | gene rule | PMID
rxn04723 | H2O + NAD + 3-Methylsalicylaldehyde <-> NADH + 2 H+ + 3-Methylsalicylate | cytosol | 1.2.1.- | 1598_._177_._peg_._1816 | -
(2-naphthyl)methanol:NAD+ oxidoreductase | NAD + (2-Naphthyl)methanol <-> NADH + H+ + 2-Naphthaldehyde | cytosol | 1.1.1.1 | 1598_._177_._peg_._2059 or 1598_._177_._peg_._272 or 1598_._177_._peg_._528 or 1598_._177_._peg_._966 | -
rxn04737 | H2O + NAD + 2-Naphthaldehyde <-> NADH + 2 H+ + 2-Naphthoic acid | cytosol | 1.2.1.- | 1598_._177_._peg_._1816 | -
salicylaldehyde:NAD+ oxidoreductase | H2O + NAD + Salicylaldehyde <-> NADH + 2 H+ + SALC | cytosol | 1.2.1.-, 1.2.1.65 | 1598_._177_._peg_._1816 | -
1-hydroxymethylnaphthalene:NAD+ oxidoreductase | NAD + 1-Naphthalenemethanol <-> NADH + H+ + 1-Naphthaldehyde | cytosol | 1.1.1.1 | 1598_._177_._peg_._2059 or 1598_._177_._peg_._272 or 1598_._177_._peg_._528 or 1598_._177_._peg_._966 | -
rxn04727 | H2O + NAD + 1-Naphthaldehyde <-> NADH + 2 H+ + 1-Naphthoic acid | cytosol | 1.2.1.- | 1598_._177_._peg_._1816 | -
rxn04744 | H2O + NAD + 4-Hydroxymethylsalicylaldehyde <-> NADH + 2 H+ + 4-Hydroxymethylsalicylate | cytosol | 1.2.1.- | 1598_._177_._peg_._1816 | -

Genes: 1598_._177_._peg_._1816, 1598_._177_._peg_._2059, 1598_._177_._peg_._272, 1598_._177_._peg_._528, 1598_._177_._peg_._966

Subsystem: Naphthalene degradation